One subsystem of Lactobacillus helveticus strain 459_LHEL (Tjmoutinho/Lactobacillus), a genome-scale metabolic model of Lactobacillus helveticus: 3 reactions and 4 genes.
The model file names no subsystems; reactions are grouped by the subsystem or pathway that their identifiers have in BiGG, VMH, KEGG or MetaCyc, so a group may be only a fragment of its pathway.

reaction | equation | compartment | EC | gene rule | PMID
4-hydroxy-5-phenyltetrahydro-1,3-oxazin-2-one:NAD+ oxidoreductase | NAD + 4-Hydroxy-5-phenyltetrahydro-1,3-oxazin-2-one <=> NADH + H+ + 5-Phenyl-1,3-oxazinane-2,4-dione | cytosol | 1.1.1.1 | 1587_._24_._peg_._11 or 1587_._24_._peg_._1517 or 1587_._24_._peg_._1518 or 1587_._24_._peg_._1618 | -
alcophosphamide:NAD+ oxidoreductase | NADH + H+ + Aldophosphamide <=> NAD + Alcophosphamide | cytosol | 1.1.1.1 | 1587_._24_._peg_._11 or 1587_._24_._peg_._1517 or 1587_._24_._peg_._1518 or 1587_._24_._peg_._1618 | -
2-phenyl-1,3-propanediol monocarbamate:NAD+ oxidoreductase | NAD + 2-Phenyl-1,3-propanediol monocarbamate <=> NADH + H+ + 3-Carbamoyl-2-phenylpropionaldehyde | cytosol | 1.1.1.1 | 1587_._24_._peg_._11 or 1587_._24_._peg_._1517 or 1587_._24_._peg_._1518 or 1587_._24_._peg_._1618 | -

Genes: 1587_._24_._peg_._11, 1587_._24_._peg_._1517, 1587_._24_._peg_._1518, 1587_._24_._peg_._1618

Subsystem: Drug metabolism - cytochrome P450